# Alanine, aspartate and glutamate metabolism - Bacillus anthracis Vollum
KEGG pathway banv00250
Organism: Bacillus anthracis Vollum (Prokaryotes > Bacteria > Bacilli > Bacillus)
Derived from the reference map by orthology, which does not show that the pathway is active here.
Class: Metabolism > Amino acid metabolism

## GABA (gamma-Aminobutyrate) shunt (module M00027, partly present)
1. L-Glutamate => 4-Aminobutanoate. Reaction R00261. No gene is listed for this step.
2. 4-Aminobutanoate <=> Succinate semialdehyde. 4-Aminobutanoate + 2-Oxoglutarate <=> Succinate semialdehyde + L-Glutamate (R01648, EC 2.6.1.19). Catalysed by 4-aminobutyrate aminotransferase / (S)-3-amino-2-methylpropionate transaminase / 5-aminovalerate transaminase: gabT (DJ46_4762).
3. Succinate semialdehyde => Succinate. Succinate semialdehyde + NAD+ + H2O <=> Succinate + NADH + H+ (R00713, EC 1.2.1.16). Catalysed by succinate-semialdehyde dehydrogenase / glutarate-semialdehyde dehydrogenase: DJ46_4764. Alternatively: Succinate semialdehyde + NADP+ + H2O <=> Succinate + NADPH + H+ (R00714, EC 1.2.1.16, 1.2.1.79). Catalysed by succinate-semialdehyde dehydrogenase / glutarate-semialdehyde dehydrogenase: DJ46_4764.

## Further reactions
  L-Glutamate <=> Ammonia + 2-Oxoglutarate. L-Glutamate + NAD+ + H2O <=> 2-Oxoglutarate + Ammonia + NADH + H+ (R00243, EC 1.4.1.2). Catalysed by glutamate dehydrogenase: gudB (DJ46_333).
  L-Glutamate <=> Ammonia + 2-Oxoglutarate. L-Glutamate + NADP+ + H2O <=> 2-Oxoglutarate + Ammonia + NADPH + H+ (R00248, EC 1.4.1.13). Catalysed by glutamate synthase (NADPH) large chain: DJ46_4968.
  L-Glutamine + 2-Oxoglutarate => L-Glutamate. 2 L-Glutamate + NADP+ <=> L-Glutamine + 2-Oxoglutarate + NADPH + H+ (R00114, EC 1.4.1.13). Catalysed by glutamate synthase (NADPH) large chain: DJ46_4968.
  L-Glutamate => L-Glutamine. ATP + L-Glutamate + Ammonia <=> ADP + Orthophosphate + L-Glutamine (R00253, EC 6.3.1.2). Catalysed by glutamine synthetase: glnA (DJ46_2537).
  L-Glutamine => Ammonia + L-Glutamate. L-Glutamine + H2O <=> L-Glutamate + Ammonia (R00256, EC 3.5.1.2, 6.3.5.5). Catalysed by glutaminase: glsA (DJ46_4937), glsA (DJ46_1906); carbamoyl-phosphate synthase large subunit: carB (DJ46_2725); carbamoyl-phosphate synthase small subunit: carA (DJ46_2726); phosphoribosylformylglycinamidine synthase subunit PurQ / glutaminase: purQ (DJ46_4729).
  L-Glutamine => Carbamoyl phosphate. 2 ATP + L-Glutamine + HCO3- + H2O <=> 2 ADP + Orthophosphate + L-Glutamate + Carbamoyl phosphate (R00575, EC 6.3.5.5). Catalysed by carbamoyl-phosphate synthase large subunit: carB; carbamoyl-phosphate synthase small subunit: carA.
  2-Oxoglutaramate => 2-Oxoglutarate. 2-Oxoglutaramate + H2O <=> 2-Oxoglutarate + Ammonia (R00269, EC 3.5.1.3). Catalysed by omega-amidase: DJ46_2945.
  L-Glutamine => D-Glucosamine 6-phosphate. L-Glutamine + D-Fructose 6-phosphate <=> L-Glutamate + D-Glucosamine 6-phosphate (R00768, EC 2.6.1.16). Catalysed by glutamine---fructose-6-phosphate transaminase (isomerizing): glmS (DJ46_4567).
  L-Glutamine => 5-Phosphoribosylamine. 5-Phosphoribosylamine + Diphosphate + L-Glutamate <=> L-Glutamine + 5-Phospho-alpha-D-ribose 1-diphosphate + H2O (R01072, EC 2.4.2.14). Catalysed by amidophosphoribosyltransferase: purF (DJ46_4731).
  (S)-1-Pyrroline-5-carboxylate <=> L-Glutamate. (S)-1-Pyrroline-5-carboxylate + NAD+ + 2 H2O <=> L-Glutamate + NADH + H+ (R00707, EC 1.2.1.88). Catalysed by 1-pyrroline-5-carboxylate dehydrogenase: pruA (DJ46_4745).
  (S)-1-Pyrroline-5-carboxylate <=> L-Glutamate. (S)-1-Pyrroline-5-carboxylate + NADP+ + 2 H2O <=> L-Glutamate + NADPH + H+ (R00708, EC 1.2.1.88). Catalysed by 1-pyrroline-5-carboxylate dehydrogenase: pruA.
  Pyruvate => L-Alanine. L-Alanine + NAD+ + H2O <=> Pyruvate + Ammonia + NADH + H+ (R00396, EC 1.4.1.1). Catalysed by alanine dehydrogenase: ald (DJ46_5051), ald (DJ46_3537).
  2-Oxosuccinamate => Oxaloacetate. 2-Oxosuccinamate + H2O <=> Oxaloacetate + Ammonia (R00348, EC 3.5.1.3). Catalysed by omega-amidase: DJ46_2945.
  L-Aspartate <=> Oxaloacetate. L-Aspartate + 2-Oxoglutarate <=> Oxaloacetate + L-Glutamate (R00355, EC 2.6.1.1). Catalysed by aspartate aminotransferase: DJ46_388.
  L-Aspartate => Oxaloacetate. L-Aspartate + H2O + Oxygen <=> Oxaloacetate + Ammonia + Hydrogen peroxide (R00357, EC 1.4.3.16). Catalysed by L-aspartate oxidase: nadB (DJ46_3336).
  L-Aspartate => L-Asparagine. ATP + L-Aspartate + Ammonia <=> AMP + Diphosphate + L-Asparagine (R00483, EC 6.3.1.1). Catalysed by aspartate--ammonia ligase: asnA (DJ46_617).
  L-Asparagine => L-Aspartate. L-Asparagine + H2O <=> L-Aspartate + Ammonia (R00485, EC 3.5.1.1). Catalysed by L-asparaginase: DJ46_338, DJ46_1889.
  L-Aspartate => Fumarate. L-Aspartate <=> Fumarate + Ammonia (R00490, EC 4.3.1.1). Catalysed by aspartate ammonia-lyase: aspA (DJ46_611), aspA (DJ46_5067), aspA (DJ46_1888).
  L-Aspartate <=> D-Aspartate (R00491, EC 5.1.1.13). Catalysed by aspartate racemase: DJ46_1422.
  L-Aspartate <=> L-Asparagine. ATP + L-Aspartate + L-Glutamine + H2O <=> AMP + Diphosphate + L-Asparagine + L-Glutamate (R00578, EC 6.3.5.4). Catalysed by asparagine synthase (glutamine-hydrolysing): asnB (DJ46_568), DJ46_1, asnB (DJ46_1047).
  L-Aspartate => N6-(1,2-Dicarboxyethyl)-AMP. GTP + IMP + L-Aspartate <=> GDP + Orthophosphate + N6-(1,2-Dicarboxyethyl)-AMP (R01135, EC 6.3.4.4). Catalysed by adenylosuccinate synthase: purA (DJ46_4367).
  N6-(1,2-Dicarboxyethyl)-AMP => Fumarate. N6-(1,2-Dicarboxyethyl)-AMP <=> Fumarate + AMP (R01083, EC 4.3.2.2). Catalysed by adenylosuccinate lyase: purB (DJ46_4726).
  L-Aspartate => N-Carbamoyl-L-aspartate. Carbamoyl phosphate + L-Aspartate <=> Orthophosphate + N-Carbamoyl-L-aspartate (R01397, EC 2.1.3.2). Catalysed by aspartate carbamoyltransferase catalytic subunit: pyrB (DJ46_2728).
  L-Aspartate => N-(L-Arginino)succinate. ATP + L-Citrulline + L-Aspartate <=> AMP + Diphosphate + N-(L-Arginino)succinate (R01954, EC 6.3.4.5). Catalysed by argininosuccinate synthase: argG (DJ46_3544).
  N-(L-Arginino)succinate => Fumarate. N-(L-Arginino)succinate <=> Fumarate + L-Arginine (R01086, EC 4.3.2.1). Catalysed by argininosuccinate lyase: argH (DJ46_2324), argH (DJ46_3543).
